Lactobacillus fermentum strain DSM 20055 (Tjmoutinho/Lactobacillus): Sphingolipid metabolism
Organism: Limosilactobacillus fermentum
3 reactions and 3 genes.
The model file names no subsystems; reactions are grouped by the subsystem or pathway that their identifiers have in BiGG, VMH, KEGG or MetaCyc, so a group may be only a fragment of its pathway.

1. beta-D-Galactosyl-1,4-beta-D-glucosylceramide galactohydrolase (rxn11567_c), EC 3.2.1.23
   H2O + LacCer ⇌ Galactose + Glucocerebroside  (cytosol)
   Genes: 1613__SBML_DOT(SBML_DOT__peg_._94

2. beta-D-Galactosyl-1,4-beta-D-glucosylceramide galactohydrolase (rxn02409_c), EC 3.2.1.23
   H2O + LacCer ⇌ beta D-Galactose + Glucocerebroside  (cytosol)
   Genes: 1613__SBML_DOT(SBML_DOT__peg_._94

3. Acylneuraminyl hydrolase (rxn02821_c), EC 3.2.1.18
   Neu5Ac + Cerebroside ⇌ H2O + GM4  (cytosol)
   Genes: 1613__SBML_DOT(SBML_DOT__peg_._1595